Glycolysis / Gluconeogenesis in Pseudomonas aeruginosa PAO1
Subsystem of modelPOA (euba/BacArena), a genome-scale metabolic model of Pseudomonas aeruginosa PAO1. It holds 15 reactions and 25 genes.

- NADP+ + (R)-2,3-Dihydroxy-3-methylbutanoate <=> NADPH + (R)-3-Hydroxy-3-methyl-2-oxobutanoate. (R)-2,3-Dihydroxy-3-methylbutanoate:NADP+ oxidoreductase(isomerizing), encoded by ilvC [PA4694].
- H+ + (S)-2-Acetolactate <=> (R)-3-Hydroxy-3-methyl-2-oxobutanoate. (S)-2-Acetolactate methylmutase, encoded by ilvC [PA4694].
- N6-(1,2-Dicarboxyethyl)-AMP <=> AMP + Fumarate. N6-(1,2-Dicarboxyethyl)AMP AMP-lyase, encoded by PA3516 or PA3517 or purB [PA2629].
- NADP+ + Orthophosphate + N-Acetyl-L-glutamate 5-semialdehyde <=> H+ + NADPH + N-Acetyl-L-glutamate 5-phosphate. N-Acetyl-L-glutamate-5-semialdehyde:NADP+ 5-oxidoreductase(phosphrylating), encoded by argC [PA0662].
- (R)-S-Lactoylglutathione <=> Glutathione + Methylglyoxal. (R)-S-Lactoylglutathione methylglyoxal-lyase (isomerizing), encoded by gloA3 [PA5111].
- H2O + Cytosine + H+ => Uracil + NH4+. Cytosine deaminase, encoded by codA [PA0437].
- L-Isoleucine + tRNA(Ile) + ATP => Pyrophosphate + AMP + L-Isoleucyl-tRNA(Ile). Isoleucyl-tRNA synthetase, encoded by ileS [PA4560].
- H2O + Succinyl-CoA + 2,3,4,5-Tetrahydrodipicolinate => CoA + N-Succinyl-2-L-amino-6-oxoheptanedioate. Succinyl-CoA:2,3,4,5-tetrahydropyridine-2-carboxylateN-succinyltransferase, encoded by dapD [PA3666].
- dTDP-6-deoxy-L-mannose + Pseudomonas LPS core precursor 9 + KDO2-lipidA => Pseudomonas aeruginosa LPS - glycoform1 + H+ + dTDP. Pseudomonas aerugionosa LPS L-Rhamnose 1,6-transferase, encoded by migA [PA0705].
- Carbamoyl phosphate + Pseudomonas aeruginosa LPS core precursor 2 + KDO2-lipidA => Orthophosphate + Pseudomonas LPS core precursor 3 + KDO2-lipidA. Pseudomonas LPS carbamoyl transferase, encoded by PA5005.
- Putrescine + 2-Oxoglutarate => L-Glutamate + 4-Aminobutanal. Putrescine:2-oxoglutarate aminotransferase, encoded by spuC [PA0299].
- 2 Ferricytochrome c + Ubiquinol-8 => 2 H+[e] + 2 Ferrocytochrome c + Ubiquinone-8. cytochrome-c reductase (ubiquinone), 4h+ shuttle, encoded by PA4429 and PA4431 and PA4430.
- 5 Isopentenyl diphosphate + trans,trans-Farnesyl diphosphate => 5 Pyrophosphate + all-trans-Octaprenyl diphosphate. Octaprenyl pyrophosphate synthase, encoded by ispB [PA4569].
- Maltose => alpha,alpha-Trehalose. Maltose alpha-D-glucosylmutase, encoded by PA2152.
- (S)-Methylmalonate semialdehyde + NAD+ + H2O => Methylmalonate + H+ + NADH. (S)-Methylmalonate semialdehyde:NAD+ oxidoreductase, encoded by PA5312 or PA0219 or exaC [PA1984] or PA4022 or PA4073 or PA4189 or PA4899 or PA1027.

Genes: ilvC, PA3516, PA3517, purB, argC, gloA3, codA, ileS, dapD, migA, PA5005, spuC, PA4429, PA4431, PA4430, ispB, PA2152, PA5312, PA0219, exaC, PA4022, PA4073, PA4189, PA4899, PA1027